Path2Models BMID000000142773: Methane metabolism
Organism: Nostoc sp. PCC 7107
22 reactions and 35 genes.
The model assigns no subsystems; reactions are grouped by the KEGG pathway of their KEGG reaction, so a group may be only a fragment of its pathway. Arrows are two-way because the pipeline did not curate directions.

- D-fructofuranose 1,6-bisphosphate(4-) <-> D-glyceraldehyde 3-phosphate + glycerone phosphate in the intracellular. D-fructose-1,6-bisphosphate D-glyceraldehyde-3-phosphate-lyase (glycerone-phosphate-forming) (EC 4.1.2.13), encoded by Nos7107_0250 or Nos7107_0708.
- H(+) + ADP + glycerone phosphate <-> ATP + glycerone in the intracellular. ATP:glycerone phosphotransferase (EC 2.7.1.29), encoded by Nos7107_1908.
- H2O + D-fructofuranose 1,6-bisphosphate(4-) <-> beta-D-fructofuranose 6-phosphate(2-) + phosphate in the intracellular. D-Fructose-1,6-bisphosphate 1-phosphohydrolase (EC 3.1.3.11), encoded by Nos7107_0929 or Nos7107_2755.
- H(+) + D-fructofuranose 1,6-bisphosphate(4-) + ADP <-> ATP + beta-D-fructofuranose 6-phosphate(2-) in the intracellular. ATP:D-fructose-6-phosphate 1-phosphotransferase (EC 2.7.1.11), encoded by Nos7107_0929 or Nos7107_2755.
- diphosphate(3-) + AMP + acetyl-CoA(4-) <-> CoA + acetate + ATP in the intracellular. Acetate:CoA ligase (AMP-forming) (EC 6.2.1.1), encoded by Nos7107_2311.
- acetyl phosphate(2-) + ADP <-> acetate + ATP in the intracellular. ATP:acetate phosphotransferase (EC 2.7.2.1, 2.7.2.15), encoded by Nos7107_4448.
- H(+) + NADH(2-) + oxaloacetate <-> NAD(+) + (S)-malate in the intracellular. (S)-malate:NAD+ oxidoreductase (EC 1.1.1.299, 1.1.1.37, 1.1.1.38), encoded by Nos7107_0916.
- H(+) + NADH(2-) + 3-phospho-hydroxypyruvate <-> 3-phospho-D-glycerate + NAD(+) in the intracellular. 3-Phospho-D-glycerate:NAD+ 2-oxidoreductase (EC 1.1.1.95), encoded by Nos7107_2146.
- 3-phospho-D-glycerate <-> 2-phospho-D-glycerate in the intracellular. 2-Phospho-D-glycerate 2,3-phosphomutase (EC 5.4.2.1, 5.4.2.4), encoded by Nos7107_0641 or Nos7107_2196 or Nos7107_2580 or Nos7107_5337.
- H2O + phosphoenolpyruvate <-> 2-phospho-D-glycerate in the intracellular. 2-phospho-D-glycerate hydro-lyase (phosphoenolpyruvate-forming) (EC 4.2.1.11), encoded by Nos7107_0450.
- H(+) + NADH(2-) + S-formylglutathionate(1-) <-> S-(hydroxymethyl)glutathione(1-) + NAD(+) in the intracellular. S-(hydroxymethyl)glutathione dehydrogenase (EC 1.-.-.-, 1.1.1.284), encoded by Nos7107_0605.
- H(+) + oxaloacetate + phosphate <-> CO(2) + H2O + phosphoenolpyruvate in the intracellular. phosphate:oxaloacetate carboxy-lyase (adding phosphate;phosphoenolpyruvate-forming) (EC 4.1.1.31), encoded by Nos7107_5328.
- H(+) + CO(2) + reduced ferredoxin + acetyl-CoA(4-) <-> CoA + oxidized ferredoxin + pyruvate in the intracellular. pyruvate:ferredoxin 2-oxidoreductase (CoA-acetylating) (EC 1.2.7.-, 1.2.7.1), encoded by Nos7107_0171 or Nos7107_0253 or Nos7107_0265 or Nos7107_1520 or Nos7107_3571.
- H2O + pyruvate + ATP <-> 2 H(+) + AMP + phosphoenolpyruvate + phosphate in the intracellular. ATP:pyruvate,water phosphotransferase (EC 2.7.9.2), encoded by Nos7107_0324 or Nos7107_3595 or Nos7107_5194 or Nos7107_2668 or Nos7107_4443.
- H2O + S-formylglutathionate(1-) <-> H(+) + formate + glutathione in the intracellular. S-Formylglutathione hydrolase (EC 3.1.2.12), encoded by Nos7107_0608.
- H(+) + reduced coenzyme F420 <-> H(+) + coenzyme gamma-F420-2(4-) + H2 in the intracellular. Hydrogen:Coenzyme F420 oxidoreductase (EC 1.12.98.1), encoded by Nos7107_0620.
- methanophenazine + coenzyme M + Coenzyme B <-> CoM-S-S-CoB(4-) + dihydromethanophenazine in the intracellular. Coenzyme B:coenzyme M:methanophenazine oxidoreductase (EC 1.8.98.1), encoded by Nos7107_2722.
- (2R)-2-O-phosphonato-3-sulfonatolactate(4-) + H2O <-> (R)-3-sulfolactate + phosphate in the intracellular. (R)-2-phospho-3-sulfolactate phosphohydrolase (EC 3.1.3.71), encoded by Nos7107_3089.
- 3 H(+) + NH4(+) + 7,8-didemethyl-8-hydroxy-5-deazariboflavin + oxalate(2-) + 2 5'-deoxyadenosine + 2 L-methionine zwitterion <-> H(+) + 3-(4-hydroxyphenyl)pyruvate + 2 S-adenosyl-L-methionine + H2O + 5-amino-6-(D-ribitylamino)uracil in the intracellular. 4-hydroxyphenylpyruvate:5-amino-6-(D-ribitylamino)uracil 4-hydroxybenzyltransferase (EC 2.5.1.77), encoded by Nos7107_3642 or Nos7107_4537.
- L-serine + glyoxylate <-> glycine + 3-hydroxypyruvate in the intracellular. L-Serine:glyoxylate aminotransferase (EC 2.6.1.45), encoded by Nos7107_4671 or Nos7107_2021.
- (6R)-5,10-methylenetetrahydrofolate + H2O + glycine <-> L-serine + (6S)-5,6,7,8-tetrahydrofolate in the intracellular. 5,10-Methylenetetrahydrofolate:glycine hydroxymethyltransferase (EC 2.1.2.1), encoded by Nos7107_2021 or Nos7107_4846.
- H2O + glycine + 5,10-methylenetetrahydromethanopterin(3-) <-> L-serine + 5,6,7,8-tetrahydromethanopterin(3-) in the intracellular. 5,10-methylenetetrahydromethanopterin:glycine hydroxymethyltransferase (EC 2.1.2.-, 2.1.2.1), encoded by Nos7107_2021.